One subsystem of Strepto (27410/group-assignment-2021-Group-69420-lycopene-production-in-S.cerevisiae), a genome-scale metabolic model of an organism or community that the file does not name: 3 reactions and 7 genes.
The model file names no subsystems; reactions are grouped by the subsystem or pathway that their identifiers have in BiGG, VMH, KEGG or MetaCyc, so a group may be only a fragment of its pathway.

reaction | equation | compartment | EC | gene rule | PMID
Hydroxyacylglutathione hydrolase | H2O + (R)-S-Lactoylglutathione => Reduced glutathione + H+ + D-Lactate | cytosol | 3.1.2.6 | WP_003977317.1 or WP_011027250.1 | -
Methylglyoxal synthase | Dihydroxyacetone phosphate => Methylglyoxal + Phosphate | cytosol | 4.2.3.3 | none (spontaneous) | -
Aldose reductase (methylglyoxal) | H+ + Methylglyoxal + NADPH => Acetol + NADP+ | cytosol | 1.1.1.- | WP_003971549.1 or WP_011027108.1 or WP_030866840.1 or WP_161270390.1 or WP_202493887.1 | -

Genes: WP_003971549.1, WP_011027108.1, WP_030866840.1, WP_161270390.1, WP_202493887.1, WP_003977317.1, WP_011027250.1

Subsystem: Methylglyoxal Metabolism